Biosynthesis of unsaturated fatty acids in Corynebacterium aurimucosum ATCC 700975
Subsystem of 548476.3 (emmamglass/ProbioticsAndWomensHealth), a genome-scale metabolic model of Corynebacterium aurimucosum ATCC 700975. It holds 3 reactions and 6 genes.
The model file names no subsystems; reactions are grouped by the subsystem or pathway that their identifiers have in BiGG, VMH, KEGG or MetaCyc, so a group may be only a fragment of its pathway.
Identifiers like car:cauri_1888 are KEGG genes, often of other species, which seem to stand in for this genome's matching genes.

reaction | equation | compartment | EC | gene rule | PMID
rxn07573_c: rxn07573 | 3-Oxostearoyl-CoA + NADPH + H+ <=> 3-Hydroxystearoyl-CoA + NADP | cytosol | 1.1.1.- | car:cauri_1888 or cmb:CSW64_12910 or car:cauri_2167 or dwd:DSCW_59060 or dwd:DSCW_59070 | -
rxn07740_c: rxn07740 | (2E,6Z,9Z,12Z,15Z,18Z)-Tetracosahexa-2,6,9,12,15,18-enoyl-CoA + FADH2 => (6Z,9Z,12Z,15Z,18Z)-Tetracosapentaenoyl-CoA + FAD | cytosol | 1.3.3.6 | car:cauri_2169 | -
rxn07724_c: rxn07724 | (2E,6Z,9Z,12Z,15Z,18Z,21Z)-Tetracosahepta-2,6,9,12,15,18,21-enoyl- CoA + FADH2 => (6Z,9Z,12Z,15Z,18Z,21Z)-Tetracosahexaenoyl-CoA + FAD | cytosol | 1.3.3.6 | car:cauri_2169 | -

Genes: car:cauri_1888, cmb:CSW64_12910, car:cauri_2167, dwd:DSCW_59060, dwd:DSCW_59070, car:cauri_2169